Exchange/demand reaction in Olsenella sp SIT9
Subsystem of AGORA2 Olsenella sp SIT9, a genome-scale metabolic model of Olsenella sp SIT9, version 2.01. It holds 91 reactions and 95 genes.
Reactions are grouped by the subsystem they have in other AGORA2 strains.

1. Demand for ATP, Cytosolic
   ATP + H2O → ADP + H+ + phosphate  (cytoplasm)
   MetaNetX MNXR892

2. DNA replication
   → DNA replication  (cytoplasm)
   Genes: (BN3001_RS05690 and BN3001_RS03945 and BN3001_RS02205 and BN3001_RS05670 and BN3001_RS05685 and BN3001_RS05610 and BN3001_RS03615 and BN3001_RS05665 and BN3001_RS03860 and BN3001_RS00020 and BN3001_RS03185 and BN3001_RS03180) or BN3001_RS03740

3. Protein biosynthesis
   → Protein biosynthesis  (cytoplasm)
   Genes: (BN3001_RS07760 and BN3001_RS07185 and BN3001_RS07250 and BN3001_RS03935 and BN3001_RS05600 and BN3001_RS02630 and BN3001_RS08245 and BN3001_RS07220 and BN3001_RS08140 and BN3001_RS01345 and BN3001_RS03780 and BN3001_RS02350 and BN3001_RS07195 and BN3001_RS05890 and BN3001_RS07170 and BN3001_RS06720 and BN3001_RS07295 and BN3001_RS02180 and BN3001_RS02775 and BN3001_RS07765 and BN3001_RS03610 and BN3001_RS02580 and BN3001_RS03915 and BN3001_RS07225 and BN3001_RS07165 and BN3001_RS07215 and BN3001_RS07210 and BN3001_RS01125 and BN3001_RS07260 and BN3001_RS03550 and BN3001_RS06110 and BN3001_RS07310 and BN3001_RS07240 and BN3001_RS03815 and BN3001_RS07190 and BN3001_RS07155 and BN3001_RS01215 and BN3001_RS07180 and BN3001_RS07205 and BN3001_RS07235 and BN3001_RS07085 and BN3001_RS02175 and BN3001_RS06695 and BN3001_RS06130 and BN3001_RS07320 and BN3001_RS07245 and BN3001_RS02170 and BN3001_RS02890 and BN3001_RS07300 and BN3001_RS03055 and BN3001_RS02990 and BN3001_RS07270 and BN3001_RS02895 and BN3001_RS07200 and BN3001_RS02985 and BN3001_RS08050 and BN3001_RS02960 and BN3001_RS07175 and BN3001_RS06785 and BN3001_RS01355 and BN3001_RS07305 and BN3001_RS07150 and BN3001_RS03975 and BN3001_RS03020 and BN3001_RS02095 and BN3001_RS05615 and BN3001_RS07255 and BN3001_RS06780 and BN3001_RS02090 and BN3001_RS07265 and BN3001_RS06125 and BN3001_RS05605 and BN3001_RS05700) or BN3001_RS06790 or BN3001_RS06055 or BN3001_RS06775

4. RNA transcription
   → RNA transcription  (cytoplasm)
   Genes: BN3001_RS03770 and BN3001_RS07315 and (BN3001_RS06800 or BN3001_RS06795) and BN3001_RS03735 and BN3001_RS03865 and (BN3001_RS06795 or BN3001_RS06800)

Boundary reactions, cytoplasm, leaves the system: Hydroquinone; teichuronic acid (GlcA + GalNac, 45 repeating unit).

Boundary reactions, cytoplasm, both ways: 4,5-dihydroxy-2,3-pentanedione; Produced biomass; Peptidoglycan polymer (n-1 subunits).

Boundary reactions, extracellular, both ways: 1,2-Diacyl-sn-glycerol (dioctadecanoyl, n-C18:0); meso-2,6-Diaminoheptanedioate; 4-hydroxybenzoate; Acetate; Acetaldehyde; N-acetyl-D-glucosamine; S-Adenosyl-L-homocysteine; D-Alanyl-D-alanine; S-Adenosyl-L-methionine; Arbutin; L-arginine; L-asparagine; Biotin; calcium(2+); Cadmium; cellobiose; L-cysteinylglycine; Chloride; Carbon dioxide; Co2+; Cu2+; 2-deoxy-D-ribose; Ethanol; Fe2+; Fe3+; Folate; Formate; D-Fructose; galactitol; D-Glucosamine; D-glucose; L-glutamine; Glycine; Gly-Cys; proton; Water; Hg2+; L-histidine; L-isoleucine; potassium; D-lactate; L-lactate; L-leucine; L-lysine; Maltose; D-Mannose; D-Methionine; L-methionine; L-methionine-R-sulfoxide; L-Methionine Sulfoxide; magnesium; Mn2+; D-Mannitol; Sodium; Ammonium; nickel; O2; Ornithine; Lead; L-phenylalanine; Protoheme; hydrogenphosphate; (R)-Pantothenate; Diphosphate; Putrescine; Pyridoxal; D-ribose; Riboflavin; Salicin; D-glucitol; Siroheme; sulfate; Spermidine; Succinate; Sucrose; Thiamin; Trehalose; L-tryptophan; uracil; L-valine; Xanthine; Zinc.